One subsystem of GEM_coregene_L_jensenii_in_MRS (Wannesvb/2025_GEMS_syncom_vagina), a genome-scale metabolic model of Lactobacillus jensenii: 55 reactions and 39 genes.
The model file names no subsystems; reactions are grouped by the subsystem or pathway that their identifiers have in BiGG, VMH, KEGG or MetaCyc, so a group may be only a fragment of its pathway.

1. Adenosine hydrolase, EC 3.2.2.1, 3.2.2.7, 3.2.2.8
   Adenosine + H2O → Adenine + D-Ribose  (cytosol)
   Genes: GCF_030218485_1_ASM3021848v1_protein_faa_WP_006587983_1

2. Ribokinase, EC 2.7.1.15
   ATP + D-Ribose → ADP + H+ + Alpha-D-Ribose 5-phosphate  (cytosol)
   Genes: GCF_027155805_1_ASM2715580v1_protein_faa_WP_006585050_1

3. Ribose 5-phosphate phosphatase
   H2O + Alpha-D-Ribose 5-phosphate → Phosphate + D-Ribose  (cytosol)
   Genes: GCF_027155905_1_ASM2715590v1_protein_faa_WP_006587932_1 or GCF_030211725_1_ASM3021172v1_protein_faa_WP_006585607_1

4. N-acetyl-D-mannosamine kinase, EC 2.7.1.60
   N-Acetyl-D-mannosamine + ATP → N-Acetyl-D-mannosamine 6-phosphate + ADP + H+  (cytosol)
   Genes: GCF_027155725_1_ASM2715572v1_protein_faa_WP_006585639_1

5. N-acetylmannosamine 6-phosphate epimerase, EC 5.1.3.9
   N-Acetyl-D-mannosamine 6-phosphate ⇌ N-Acetyl-D-glucosamine 6-phosphate  (cytosol)

6. N-acetylglucosamine-6-phosphate deacetylase, EC 3.5.1.25
   N-Acetyl-D-glucosamine 6-phosphate + H2O → Acetate + D-Glucosamine 6-phosphate  (cytosol)
   Genes: GCF_030218705_1_ASM3021870v1_protein_faa_WP_006585567_1

7. Glucosamine-6-phosphate deaminase, EC 3.5.99.6
   D-Glucosamine 6-phosphate + H2O → D-Fructose 6-phosphate + Ammonium  (cytosol)
   Genes: GCF_030218635_1_ASM3021863v1_protein_faa_WP_006585356_1

8. D-fructose 6-phosphate phosphatase
   D-Fructose 6-phosphate + H2O → D-Fructose + Phosphate  (cytosol)
   Genes: GCF_027155905_1_ASM2715590v1_protein_faa_WP_006587932_1 or GCF_030211725_1_ASM3021172v1_protein_faa_WP_006585607_1 or GCF_030215235_1_ASM3021523v1_protein_faa_WP_006588340_1

9. Hexokinase (D-fructose:ATP), EC 2.7.1.1, 2.7.1.4
   ATP + D-Fructose → ADP + D-Fructose 6-phosphate + H+  (cytosol)
   Genes: GCF_008726585_1_ASM872658v1_protein_faa_WP_006585580_1

10. Mannose-6-phosphate isomerase, EC 5.3.1.8
   D-Mannose 6-phosphate ⇌ D-Fructose 6-phosphate  (cytosol)
   Genes: GCF_027155965_1_ASM2715596v1_protein_faa_WP_006584475_1

11. Sorbitol-6-phosphate dehydrogenase, EC 1.1.1.140
   NAD+ + D-Sorbitol 6-phosphate ⇌ D-Fructose 6-phosphate + H+ + NADH  (cytosol)

12. 6-phospho-beta-glucosidase
   6-Phospho-beta-D-glucosyl-(1,4)-D-glucose + H2O → D-Glucose 6-phosphate + D-Glucose  (cytosol)

13. Phosphoglucomutase, EC 5.4.2.2, 5.4.2.5, 5.4.2.8
   D-Glucose 1-phosphate ⇌ D-Glucose 6-phosphate  (cytosol)
   Genes: GCF_008726325_1_ASM872632v1_protein_faa_WP_006584515_1 or GCF_022456535_1_ASM2245653v1_protein_faa_WP_006584955_1

14. Cytidine hydrolase, EC 3.2.2.3, 3.2.2.8
   Cytidine + H2O → Cytosine + D-Ribose  (cytosol)
   Genes: GCF_008726555_1_ASM872655v1_protein_faa_WP_006585243_1 or GCF_030218485_1_ASM3021848v1_protein_faa_WP_006587983_1

15. Diacetylchitobiose-6-phosphate hydrolase
   Diacetylchitobiose-6-phosphate + H2O → N-Acetyl-D-glucosamine 6-phosphate + N-Acetyl-D-glucosamine  (cytosol)

16. Deoxyribose-phosphate aldolase, EC 4.1.2.4
   2-Deoxy-D-ribose 5-phosphate → Acetaldehyde + Glyceraldehyde 3-phosphate  (cytosol)

17. Tagatose-bisphosphate aldolase, EC 4.1.2.40
   D-Tagatose 1,6-biphosphate ⇌ Dihydroxyacetone phosphate + Glyceraldehyde 3-phosphate  (cytosol)

18. Alkaline phosphatase, EC 3.1.3.1, 3.1.3.2
   Dihydroxyacetone phosphate + H2O → Dihydroxyacetone + Phosphate  (cytosol)
   Genes: GCF_002863405_1_ASM286340v1_protein_faa_WP_006585102_1

19. Dihydroxyacetone phosphotransferase, EC 2.7.1.121
   Dihydroxyacetone + Phosphoenolpyruvate → Dihydroxyacetone phosphate + Pyruvate  (cytosol)
   Genes: GCF_027155965_1_ASM2715596v1_protein_faa_WP_006588055_1 or (GCF_008726325_1_ASM872632v1_protein_faa_WP_006585019_1 and GCF_022454235_1_ASM2245423v1_protein_faa_WP_006587962_1 and GCF_022456535_1_ASM2245653v1_protein_faa_WP_006584654_1 and GCF_027155965_1_ASM2715596v1_protein_faa_WP_006588055_1)

20. Glycerol-3-phosphate dehydrogenase (NADP), EC 1.1.1.94
   Glycerol 3-phosphate + NADP+ ⇌ Dihydroxyacetone phosphate + H+ + NADPH  (cytosol)
   Genes: GCF_018094625_1_ASM1809462v1_protein_faa_WP_006584992_1

21. D-fructose 1-phosphate phosphatase
   D-Fructose 1-phosphate + H2O → D-Fructose + Phosphate  (cytosol)
   Genes: GCF_027155905_1_ASM2715590v1_protein_faa_WP_006587932_1 or GCF_030211725_1_ASM3021172v1_protein_faa_WP_006585607_1

22. Beta-fructofuranosidase, EC 3.2.1.26
   H2O + Sucrose 6-phosphate → D-Fructose + D-Glucose 6-phosphate  (cytosol)
   Genes: GCF_030217465_1_ASM3021746v1_protein_faa_WP_006587906_1

23. Fructose-1-phosphate kinase, EC 2.7.1.56
   ATP + D-Fructose 1-phosphate → ADP + D-Fructose 1,6-bisphosphate + H+  (cytosol)
   Genes: GCF_027155725_1_ASM2715572v1_protein_faa_WP_006585605_1

24. Galactokinase, EC 2.7.1.6
   ATP + D-Galactose ⇌ ADP + Alpha-D-Galactose 1-phosphate + H+  (cytosol)
   Genes: GCF_027155795_1_ASM2715579v1_protein_faa_WP_006585025_1

25. UDPglucose--hexose-1-phosphate uridylyltransferase, EC 2.7.7.12
   Alpha-D-Galactose 1-phosphate + UDPglucose ⇌ D-Glucose 1-phosphate + UDPgalactose  (cytosol)
   Genes: GCF_001012665_1_IM18_1v1_protein_faa_WP_006585247_1

26. UDPglucose 4-epimerase, EC 5.1.3.2
   UDPglucose ⇌ UDPgalactose  (cytosol)
   Genes: GCF_027155805_1_ASM2715580v1_protein_faa_WP_006588476_1

27. Gamma-glutamyl-gamma-aminobutyric acid hydrolase, EC 3.5.1.94
   Gamma-glutamyl-gamma aminobutyric acid + H2O → 4-Aminobutanoate + L-Glutamate  (cytosol)
   Genes: GCF_018094625_1_ASM1809462v1_protein_faa_WP_057706443_1

28. Gamma glutamyl putrescine synthase, EC 6.3.1.11
   ATP + L-Glutamate + Putrescine → ADP + Gamma-glutamyl-putrescine + H+ + Phosphate  (cytosol)

29. Gamma glutamyl putrescine oxidase
   Gamma-glutamyl-putrescine + H2O + O2 → Gamma-glutamyl-gamma-butyraldehyde + Hydrogen peroxide + Ammonium  (cytosol)

30. Galactitol-1-phosphate dehydrogenase, EC 1.1.1.251
   Galactitol 1-phosphate + NAD+ ⇌ H+ + NADH + D-Tagatose 6-phosphate  (cytosol)

31. Phosphofructokinase, EC 2.7.1.11, 2.7.1.144, 2.7.1.56
   ATP + D-Tagatose 6-phosphate → ADP + H+ + D-Tagatose 1,6-biphosphate  (cytosol)
   Genes: GCF_019459545_1_ASM1945954v1_protein_faa_WP_006584580_1 or GCF_027155725_1_ASM2715572v1_protein_faa_WP_006585605_1

32. Myo-Inositol:oxygen oxidoreductase, EC 1.13.99.1
   Myo-Inositol + O2 ⇌ D-Glucuronate + H2O + H+  (cytosol)

33. B-galactosidase, EC 3.2.1.108, 3.2.1.23
   H2O + Lactose → D-Galactose + D-Glucose  (periplasm)

34. Maltodextrin glucosidase (maltoheptaose), EC 3.2.1.20
   H2O + Maltoheptaose → D-Glucose + Maltohexaose  (cytosol)
   Genes: GCF_008726325_1_ASM872632v1_protein_faa_WP_150886637_1

35. Maltodextrin glucosidase (maltohexaose), EC 3.2.1.20
   H2O + Maltohexaose → D-Glucose + Maltopentaose  (cytosol)
   Genes: GCF_008726325_1_ASM872632v1_protein_faa_WP_150886637_1

36. Maltodextrin glucosidase (maltopentaose), EC 3.2.1.20, 3.2.1.74
   H2O + Maltopentaose → D-Glucose + Maltotetraose  (cytosol)
   Genes: GCF_008726325_1_ASM872632v1_protein_faa_WP_150886637_1

37. Maltodextrin glucosidase (maltotetraose)
   H2O + Maltotetraose → D-Glucose + Maltotriose  (cytosol)
   Genes: GCF_008726325_1_ASM872632v1_protein_faa_WP_150886637_1

38. Maltodextrin glucosidase (maltotriose), EC 3.2.1.20
   H2O + Maltotriose → D-Glucose + Maltose  (cytosol)
   Genes: GCF_008726325_1_ASM872632v1_protein_faa_WP_150886637_1 or GCF_021495005_1_ASM2149500v1_protein_faa_WP_006587747_1

39. Maltose trehalose isomerase, EC 5.4.99.16
   Trehalose ⇌ Maltose  (cytosol)

40. Phosphoglycolate phosphatase, EC 3.1.3.18
   2-Phosphoglycolate + H2O → Glycolate + Phosphate  (cytosol)
   Genes: GCF_008726325_1_ASM872632v1_protein_faa_WP_006584515_1

41. Glycolate oxidase
   Glycolate + Ubiquinone-8 → Glyoxylate + Ubiquinol-8  (cytosol)
   Genes: GCF_007786135_1_ASM778613v1_protein_faa_WP_144853456_1

42. Glycolate oxidase
   Glycolate + Menaquinone 8 → Glyoxylate + Menaquinol 8  (cytosol)
   Genes: GCF_007786135_1_ASM778613v1_protein_faa_WP_144853456_1

43. Glycolate oxidase
   2-Demethylmenaquinone 8 + Glycolate → 2-Demethylmenaquinol 8 + Glyoxylate  (cytosol)
   Genes: GCF_007786135_1_ASM778613v1_protein_faa_WP_144853456_1

44. Phosphomannomutase, EC 5.4.2.8
   D-Mannose 1-phosphate ⇌ D-Mannose 6-phosphate  (cytosol)
   Genes: GCF_021494985_1_ASM2149498v1_protein_faa_WP_006584990_1 or GCF_027155965_1_ASM2715596v1_protein_faa_WP_006584803_1

45. Mannose 6-phosphate phosphatase
   H2O + D-Mannose 6-phosphate → D-Mannose + Phosphate  (cytosol)
   Genes: GCF_027155905_1_ASM2715590v1_protein_faa_WP_006587932_1 or GCF_030211725_1_ASM3021172v1_protein_faa_WP_006585607_1 or GCF_030215235_1_ASM3021523v1_protein_faa_WP_006588340_1

46. Hexokinase (D-mannose:ATP), EC 2.7.1.1, 2.7.1.7
   ATP + D-Mannose → ADP + H+ + D-Mannose 6-phosphate  (cytosol)
   Genes: GCF_001436455_1_ASM143645v1_protein_faa_WP_006588387_1

47. Phosphate acetyltransferase, EC 2.3.1.222, 2.3.1.8
   Phosphate + Propanoyl-CoA → CoA + Propanoyl phosphate  (cytosol)
   Genes: GCF_000162335_1_ASM16233v1_protein_faa_WP_006588461_1

48. Propionate kinase, EC 2.7.2.15
   ADP + Propanoyl phosphate ⇌ ATP + Propionate (n-C3:0)  (cytosol)
   Genes: GCF_027155915_1_ASM2715591v1_protein_faa_WP_006588451_1

49. Sucrose hydrolyzing enzyme, EC 2.4.1.10, 2.4.1.4, 2.4.1.9, 3.2.1.10, 3.2.1.20, 3.2.1.26, 3.2.1.48
   H2O + Sucrose → D-Fructose + D-Glucose  (cytosol)
   Genes: GCF_008726325_1_ASM872632v1_protein_faa_WP_150886637_1 or GCF_021495105_1_ASM2149510v1_protein_faa_WP_006588338_1 or GCF_030217465_1_ASM3021746v1_protein_faa_WP_006587906_1

50. Trehalose-6-phosphate hydrolase, EC 3.2.1.122, 3.2.1.93
   H2O + Alpha,alpha'-Trehalose 6-phosphate → D-Glucose 6-phosphate + D-Glucose  (cytosol)
   Genes: GCF_002863405_1_ASM286340v1_protein_faa_WP_006585287_1 or GCF_008726325_1_ASM872632v1_protein_faa_WP_150886637_1 or GCF_021494985_1_ASM2149498v1_protein_faa_WP_006585321_1

51. Tartronate semialdehyde reductase, EC 1.1.1.60
   2-Hydroxy-3-oxopropanoate + H+ + NADH ⇌ (R)-Glycerate + NAD+  (cytosol)

52. Uridine hydrolase, EC 3.2.2.3
   H2O + Uridine → D-Ribose + Uracil  (cytosol)
   Genes: GCF_008726555_1_ASM872655v1_protein_faa_WP_006585243_1 or GCF_030218485_1_ASM3021848v1_protein_faa_WP_006587983_1

53. Allantoate amidohydrolase, EC 3.5.3.9
   Allantoate + 2 H2O + 2 H+ ⇌ CO2 + 2 Ammonium + (-)-Ureidoglycolate  (cytosol)

54. Glycerol-3-phosphatase, EC 3.1.3.2, 3.1.3.21
   Glycerol 3-phosphate + H2O → Glycerol + Phosphate  (cytosol)
   Genes: GCF_030211725_1_ASM3021172v1_protein_faa_WP_006585607_1

55. Glycerol kinase, EC 2.7.1.30
   ATP + Glycerol → ADP + Glycerol 3-phosphate + H+  (cytosol)
   Genes: GCF_007785915_1_ASM778591v1_protein_faa_WP_006587891_1 or GCF_007786035_1_ASM778603v1_protein_faa_WP_006588808_1

Subsystem: Alternate Carbon Metabolism